L-lysine degradation X in an organism or community that the file does not name
Subsystem of Oscillatoria-nigro-viridis (paromita98/RECONSTRUCTION-OF-GENOME-SCALE-METABOLIC-MODEL), a genome-scale metabolic model of an organism or community that the file does not name. It holds 9 reactions and 6 genes.

1. L-lysine carboxy-lyase (cadaverine-forming), EC 4.1.1.18
   H+ + L-Lysine => CO2 + Cadaverine  (cytosol)
   KEGG R00462; MetaNetX MNXR101256

2. 3-aminopropanal:NAD+ oxidoreductase, EC 1.2.1.3, 1.1.1.70
   2 H+ + NADH + beta-Alanine <=> H2O + NAD + 3-Aminopropanal  (cytosol)
   Genes: NC_019729_1_3263747_3262245 or NC_019729_1_6496397_6495135 or NC_019729_1_976207_977715
   KEGG R00904; MetaNetX MNXR95748

3. putrescine:2-oxoglutarate aminotransferase, EC 2.6.1.82
   2-Oxoglutarate + Putrescine => L-Glutamate + 4-Aminobutanal  (cytosol)
   Genes: NC_019729_1_7350132_7349020
   KEGG R01155; MetaNetX MNXR103337

4. 5-Aminopentanoate:2-oxoglutarate aminotransferase, EC 2.6.1.48
   2-Oxoglutarate + 5-Aminopentanoate <=> L-Glutamate + 5-Oxopentanoate  (cytosol)
   Genes: NC_019729_1_7350231_7349026
   KEGG R02274; MetaNetX MNXR95904

5. glutarate-semialdehyde:NAD+ oxidoreductase, EC 1.2.1.20
   H2O + NAD + 5-Oxopentanoate <=> 2 H+ + NADH + Glutarate  (cytosol)
   Genes: NC_019729_1_153372_151996 or NC_019729_1_3263747_3262245 or NC_019729_1_976207_977715
   KEGG R02401; MetaNetX MNXR102248

6. 4-aminobutanal:NAD+ 1-oxidoreductase, EC 1.2.1.3, 1.1.1.70
   H2O + NAD + 4-Aminobutanal => 2 H+ + NADH + GABA  (cytosol)
   Genes: NC_019729_1_3263747_3262245 or NC_019729_1_6496397_6495135 or NC_019729_1_976207_977715
   KEGG R02549; MetaNetX MNXR95191

7. rxn05118, EC 2.6.1.82
   4-Aminobutanal <=> H2O + 1-Pyrroline  (cytosol)
   Genes: NC_019729_1_7350132_7349020
   KEGG R07408; MetaNetX MNXR103470

8. 1-pyrroline dehydrogenase, EC 1.2.1.19, 1.5.1.35
   2 H2O + NAD + 1-Pyrroline => 2 H+ + NADH + GABA  (cytosol)
   Genes: NC_019729_1_3263747_3262245
   MetaNetX MNXR114986

9. succinyl-CoA:3-hydroxy-3-methylglutarate CoA-transferase, EC 2.8.3.13
   Succinyl-CoA + Meglutol <=> Succinate + HMG-CoA  (cytosol)
   KEGG R02084; MetaNetX MNXR107306

Genes: NC_019729_1_3263747_3262245, NC_019729_1_6496397_6495135, NC_019729_1_976207_977715, NC_019729_1_7350132_7349020, NC_019729_1_7350231_7349026, NC_019729_1_153372_151996